8209 (SBRG/Pseudomonas_putida_GEMs): Aromatic Compound degradation
Organism: an organism or community that the file does not name
4 reactions and 4 genes.
The model file names no subsystems; reactions are grouped by the subsystem or pathway that their identifiers have in BiGG, VMH, KEGG or MetaCyc, so a group may be only a fragment of its pathway.

1. Benzyl alcohol dehydrogenase (BZALDH), EC 1.1.1.90
   Benzyl alcohol + Nicotinamide adenine dinucleotide => Benzaldehyde + H+ + Nicotinamide adenine dinucleotide - reduced  (cytosol)
   Genes: pWW0_128

2. Benzaldehyde dehydrogenase (BZDH), EC 1.2.1.28, 1.2.1.29
   Benzaldehyde + H2O + Nicotinamide adenine dinucleotide => Benzoate + 2 H+ + Nicotinamide adenine dinucleotide - reduced  (cytosol)
   Genes: pWW0_131

3. vanillinNAD oxidoreductase 4hbald (VNDH_2), EC 1.2.1.67
   4-Hydroxybenzaldehyde + H2O + Nicotinamide adenine dinucleotide => 4-Hydroxybenzoate + 2 H+ + Nicotinamide adenine dinucleotide - reduced  (cytosol)
   Genes: PP_3357

4. Benzylsuccinyl-CoA dehydrogenase (BZSCD)
   Benzylsuccinyl-CoA + Flavin adenine dinucleotide oxidized => Flavin adenine dinucleotide reduced + E-Phenylitaconyl-CoA  (cytosol)
   Genes: 12633_03377

Genes: pWW0_128, pWW0_131, PP_3357, 12633_03377